One subsystem of AGORA2 Salmonella enterica subsp enterica serovar Montevideo str SARB31, a genome-scale metabolic model of Salmonella enterica subsp enterica serovar Montevideo str SARB31, version 2.01: 13 reactions and 14 genes.

- N6-(1,2-Dicarboxyethyl)-AMP <=> AMP + Fumarate in the cytosol. adenylsuccinate lyase (EC 4.3.2.2), encoded by (WP_000423763.1 or SEEM031_RS35340) or (WP_000423763.1 or SEEM031_RS35340).
- (S)-2-[5-Amino-1-(5-phospho-D-ribosyl)imidazole-4-carboxamido]succinate <=> 5-Amino-1-(5-Phospho-D-ribosyl)imidazole-4-carboxamide + Fumarate in the cytosol. adenylosuccinate lyase (EC 4.3.2.2), encoded by (WP_000423763.1 or SEEM031_RS35340) or (SEEM031_RS35340 or WP_000423763.1).
- 10-Formyltetrahydrofolate + 5-Amino-1-(5-Phospho-D-ribosyl)imidazole-4-carboxamide <=> 5-Formamido-1-(5-phospho-D-ribosyl)imidazole-4-carboxamide + 5,6,7,8-Tetrahydrofolate in the cytosol. Phosphoribosylaminoimidazolecarboxamide Formyltransferase (EC 2.1.2.3), encoded by 749952.3.4544_12.peg.
- H2O + IMP <=> 5-Formamido-1-(5-phospho-D-ribosyl)imidazole-4-carboxamide in the cytosol. IMP Cyclohydrolase (EC 2.1.2.3, 3.5.4.10), encoded by 749952.3.4544_12.peg.
- L-glutamine + H2O + 5-Phospho-alpha-D-ribose 1-diphosphate => L-glutamate + Diphosphate + 5-Phospho-beta-D-ribosylamine in the cytosol. Glutamine Phosphoribosyldiphosphate Amidotransferase (EC 2.4.2.14), encoded by 749952.3.2192.peg.
- ATP + Glycine + 5-Phospho-beta-D-ribosylamine => ADP + N1-(5-Phospho-D-ribosyl)glycinamide + H+ + phosphate in the cytosol. phosphoribosylglycinamide synthetase (EC 6.3.4.13), encoded by 749952.3.4545.peg.
- 10-Formyltetrahydrofolate + N1-(5-Phospho-D-ribosyl)glycinamide => N2-Formyl-N1-(5-phospho-D-ribosyl)glycinamide + H+ + 5,6,7,8-Tetrahydrofolate in the cytosol. phosphoribosylglycinamide formyltransferase, irreversible (EC 2.1.2.2), encoded by 749952.3.2051_3.peg or 749952.3.499_4.peg.
- ATP + N2-Formyl-N1-(5-phospho-D-ribosyl)glycinamide + L-glutamine + H2O => ADP + 2-(Formamido)-N1-(5-phospho-D-ribosyl)acetamidine + L-glutamate + H+ + phosphate in the cytosol. Phosphoribosylformylglycinamidine Synthase (EC 6.3.5.3), encoded by 749952.3.40_5_6.peg or 749952.3.40_5_6.peg.
- ATP + 2-(Formamido)-N1-(5-phospho-D-ribosyl)acetamidine => ADP + 5-amino-1-(5-phospho-D-ribosyl)imidazole + 2 H+ + phosphate in the cytosol. phosphoribosylaminoimidazole synthase (EC 6.3.3.1), encoded by 749952.3.2052_8.peg.
- 5-amino-1-(5-phospho-D-ribosyl)imidazole + ATP + Bicarbonate => 5-amino-1-(5-phospho-D-ribosyl)imidazole-4-carboxylate + ADP + H+ + phosphate in the cytosol. Phosphoribosylaminoimidazole carboxylase (EC 4.1.1.21), encoded by 749952.3.4237_9.peg.
- 5-amino-1-(5-phospho-D-ribosyl)imidazole-4-carboxylate + L-aspartate + ATP => (S)-2-[5-Amino-1-(5-phospho-D-ribosyl)imidazole-4-carboxamido]succinate + ADP + H+ + phosphate in the cytosol. phosphoribosylaminoimidazolesuccinocarboxamide synthase (EC 6.3.2.6), encoded by 749952.3.2065_10.peg.
- ATP + Formate + N1-(5-Phospho-D-ribosyl)glycinamide => ADP + N2-Formyl-N1-(5-phospho-D-ribosyl)glycinamide + H+ + phosphate in the cytosol. GAR transformylase-T (EC 2.1.2.-), encoded by WP_000173423.1 or SEEM031_RS25820.
- ATP + Inosine => ADP + H+ + IMP in the cytosol. Insosine Kinase (EC 2.7.1.73), encoded by SEEM031_RS43710.

Subsystem: Purine synthesis